pyrimidine ribonucleosides salvage I in Ectocarpus
Subsystem of phaeogem Ectocarpus sp6 SP, a genome-scale metabolic model of Ectocarpus. It holds 3 reactions and 15 genes.

reaction | equation | compartment | EC | gene rule | PMID
CYTIDEAM2-RXN: Cytidine aminohydrolase | H+ + H2O + cytidine -> uridine + ammonium | cytosol | - | (Ecto_sp6_S_contig7_16163_1) or (Ecto_sp6_S_contig100_723_1) or (Ecto_sp6_S_contig7_16163_1 and Ecto_sp6_S_contig1_371_1) or (Ecto_sp6_S_contig1_371_1) or (Ecto_sp6_S_contig50_13471_1) | -
URIDINEKIN-RXN: uridine kinase | ATP + uridine -> H+ + UMP + ADP | cytosol | - | (Ecto_sp6_S_contig16_4586_1) or (Ecto_sp6_S_contig1_348_1) or (Ecto_sp6_S_contig129_2626_1) or (Ecto_sp6_S_contig3_9108_1) or (Ecto_sp6_S_contig9_18035_1) or (Ecto_sp6_S_contig21_6520_1) or (Ecto_sp6_S_contig26_7924_1) or (Ecto_sp6_S_contig8_17134_1) or (Ecto_sp6_S_contig9_18157_1) or (Ecto_sp6_S_contig66_15499_1) or (Ecto_sp6_S_contig8_17214_1) | -
CYTIKIN-RXN: uridine kinase | cytidine + ATP -> CMP + ADP + H+ | cytosol | - | (Ecto_sp6_S_contig21_6520_1) or (Ecto_sp6_S_contig1_348_1) or (Ecto_sp6_S_contig3_9108_1) or (Ecto_sp6_S_contig16_4586_1) or (Ecto_sp6_S_contig129_2626_1) or (Ecto_sp6_S_contig8_17214_1) or (Ecto_sp6_S_contig9_18035_1) or (Ecto_sp6_S_contig8_17134_1) or (Ecto_sp6_S_contig26_7924_1) or (Ecto_sp6_S_contig9_18157_1) or (Ecto_sp6_S_contig66_15499_1) | -